output_orthofinder_from_LF82 (PaulineGHG/aucomana): superpathway of (Kdo)2-lipid A biosynthesis
Organism: an organism or community that the file does not name
3 reactions and 2 genes.

- a dodecanoyl-[acp] + α-Kdo-(2->4)-α-Kdo-(2->6)-lipid IVA (E. coli) -> α-Kdo-(2->4)-α-Kdo-(2->6)-(lauroyl)-lipid IVA (E. coli) + a soluble [acyl-carrier protein] in the cytosol. Lipid A biosynthesis lauroyl acyltransferase, encoded by SF1061.
- a myristoyl-[acp] + α-Kdo-(2->4)-α-Kdo-(2->6)-(lauroyl)-lipid IVA (E. coli) -> α-D-Kdo-(2→4)-α-D-Kdo-(2→6)-lipid A (E. coli) + a soluble [acyl-carrier protein] in the cytosol. Lipid A biosynthesis, encoded by SF1865.
- a myristoyl-[acp] + Kdo2-(palmitoleoyl)-lipid IVA -> (Kdo)2-lipid A, cold adapted + a soluble [acyl-carrier protein] in the cytosol. Lipid A biosynthesis, encoded by SF1865.

Genes: SF1061, SF1865